28025.291 (emmamglass/ProbioticsAndWomensHealth): Glutathione metabolism
Organism: Bifidobacterium animalis
4 reactions and 3 genes.
The model file names no subsystems; reactions are grouped by the subsystem or pathway that their identifiers have in BiGG, VMH, KEGG or MetaCyc, so a group may be only a fragment of its pathway.
Identifiers like bla:BLA_0532 are KEGG genes, often of other species, which seem to stand in for this genome's matching genes.

1. Cytosol Aminopeptidase (rxn31689_c), EC 3.4.11.1, 3.4.11.2, 3.4.11.23
   R-S-Cysteinylglycine + H2O <=> R-S-Alanine + Glycine  (cytosol)
   Genes: bla:BLA_0532

2. L-cysteinylglycine dipeptidase (rxn32991_c), EC 3.4.11.1, 3.4.11.2, 3.4.11.23
   Cys-Gly + H2O <=> Glycine + L-Cysteine  (cytosol)
   Genes: bla:BLA_0532

3. Gamma-Glutamylcysteine Synthetase (rxn27893_c), EC 6.3.2.2
   ATP + L-Glutamate + L-Cysteine => gamma-Glutamylcysteine + ADP + Phosphate + H+  (cytosol)
   Genes: bla:BLA_0515

4. Isocitrate Dehydrogenase (Nadp+) (rxn33806_c), EC 1.1.1.42
   NADP + Isocitrate => NADPH + CO2 + 2-Oxoglutarate  (cytosol)
   Genes: bla:BLA_1290